AGORA2 Streptococcus pneumoniae GA47562: Propanoate metabolism
Organism: Streptococcus pneumoniae GA47562
3 reactions and 4 genes.

1. 2-Oxobutanoate formate lyase, EC 2.3.1.54
   2-Oxobutanoate + CoA => Formate + Propanoyl-CoA  (cytosol)
   Genes: CN18_RS05115 or CN18_RS04275

2. Phosphate acetyltransferase, EC 2.3.1.8
   phosphate + Propanoyl-CoA => CoA + Propanoyl phosphate  (cytosol)
   Genes: CN18_RS09250

3. Propionate kinase, EC 2.7.2.1
   ADP + Propanoyl phosphate <=> ATP + Propionate  (cytosol)
   Genes: CN18_RS12485

Genes: CN18_RS05115, CN18_RS04275, CN18_RS12485, CN18_RS09250